# Glycolysis / Gluconeogenesis - Pseudomonas solani PSBB082
KEGG pathway psob00010
Organism: Pseudomonas solani PSBB082 (Prokaryotes > Bacteria > other Gammaproteobacteria > Pseudomonas)
Projected from a reference pathway through KEGG orthologs, so not all of it need apply to this organism.
Only part of this genome's gene assignments is listed here.
Class: Metabolism > Carbohydrate metabolism

[Pyruvate oxidation, pyruvate => acetyl-CoA (module M00307, complete in this genome)]
(1) Pyruvate + Thiamin diphosphate => 2-(alpha-Hydroxyethyl)thiamine diphosphate. Pyruvate + Thiamin diphosphate <=> 2-(alpha-Hydroxyethyl)thiamine diphosphate + CO2 (R00014, EC 1.2.4.1). Catalysed by pyruvate dehydrogenase E1 component: aceE (ACSC9U_22805).
(2) 2-(alpha-Hydroxyethyl)thiamine diphosphate + Enzyme N6-(lipoyl)lysine <=> [Dihydrolipoyllysine-residue acetyltransferase] S-acetyldihydrolipoyllysine + Thiamin diphosphate (R03270, EC 1.2.4.1). Catalysed by pyruvate dehydrogenase E1 component: aceE.
(3) [Dihydrolipoyllysine-residue acetyltransferase] S-acetyldihydrolipoyllysine <=> Acetyl-CoA + Enzyme N6-(dihydrolipoyl)lysine. Acetyl-CoA + Enzyme N6-(dihydrolipoyl)lysine <=> CoA + [Dihydrolipoyllysine-residue acetyltransferase] S-acetyldihydrolipoyllysine (R02569, EC 2.3.1.12). Catalysed by pyruvate dehydrogenase E2 component (dihydrolipoyllysine-residue acetyltransferase): aceF (ACSC9U_22810).
- Alternative to steps 1-3: Pyruvate => Acetyl-CoA. Pyruvate + CoA + NAD+ <=> Acetyl-CoA + CO2 + NADH + H+ (R00209, EC 1.2.1.104). Catalysed by pyruvate dehydrogenase E1 component: aceE; dihydrolipoyl dehydrogenase: lpdA (ACSC9U_06135), lpdA (ACSC9U_09890); pyruvate dehydrogenase E2 component (dihydrolipoyllysine-residue acetyltransferase): aceF.
(4) Enzyme N6-(dihydrolipoyl)lysine <=> Enzyme N6-(lipoyl)lysine. Enzyme N6-(dihydrolipoyl)lysine + NAD+ <=> Enzyme N6-(lipoyl)lysine + NADH + H+ (R07618, EC 1.8.1.4). Catalysed by dihydrolipoyl dehydrogenase: lpdA.

[Further reactions]
- Glycerone phosphate <=> D-Glyceraldehyde 3-phosphate. D-Glyceraldehyde 3-phosphate <=> Glycerone phosphate (R01015, EC 5.3.1.1). Catalysed by triosephosphate isomerase (TIM): tpiA (ACSC9U_29875).
- Phosphoenolpyruvate => Pyruvate. ATP + Pyruvate <=> ADP + Phosphoenolpyruvate (R00200, EC 2.7.1.40). Catalysed by pyruvate kinase: pyk (ACSC9U_14515), pyk (ACSC9U_19210).
- Acetaldehyde <=> Acetate. Acetaldehyde + NADP+ + H2O <=> Acetate + NADPH + H+ (R00711, EC 1.2.1.-). Catalysed by aldehyde dehydrogenase: exaC (ACSC9U_04470), exaC (ACSC9U_21320).

[Modules complete in this genome]
- Pyruvate oxidation, pyruvate => acetyl-CoA (M00307)
